Glutathione metabolism in Ureaplasma parvum serovar 3 str ATCC 27815
Subsystem of AGORA2 Ureaplasma parvum serovar 3 str ATCC 27815, a genome-scale metabolic model of Ureaplasma parvum serovar 3 str ATCC 27815, version 2.01. It holds 3 reactions and 4 genes.

1. Alanyl Aminopeptidase (Cys-Gly) (AMPTASECG), EC 3.4.11.1, 3.4.11.2, 3.4.11.23, 3.4.13.-, 3.4.13.18
   L-cysteinylglycine + Water -> L-cysteine + Glycine  (cytosol)
   Genes: map or UPA3_RS02685 or UPA3_RS02850
   Rhea 28786; KEGG R00899; MetaNetX MNXR95828

2. Glutathione: 15-HPETE oxidoreductase (GOR)
   15(S)-HPETE(1-) + 2 Reduced glutathione <-> Oxidized glutathione + Water + (15S)-15-Hydroxy-5,8,11-cis-13-trans-eicosatetraenoate  (cytosol)
   Genes: UPA3_RS01510

3. Glutathione Peroxidase (GTHP), EC 1.11.1.9
   2 Reduced glutathione + Hydrogen peroxide -> Oxidized glutathione + 2 Water  (cytosol)
   Genes: UPA3_RS01510 or UPA3_RS01510
   MetaNetX MNXR2828